Exchange and demand reactions in Prevotella sp. CAG:924 (metagenomic species pangenome msp_0519)
Subsystem of Gut microbiome atlas model msp_0519, a genome-scale metabolic model of Prevotella sp. CAG:924 (metagenomic species pangenome msp_0519). It holds 138 reactions.

Boundary reactions, boundary, both ways: Cl-; Cu2+; Mg; Ca2+; H2O; H2; Fe2+; fe3; L-Alanine; L-Arginine; L-Asparagine; L-Aspartate; L-Cysteine; L-Glutamate; L-Glutamine; L-Histidine; L-Isoleucine; L-Leucine; L-Lysine; L-Methionine; L-Phenylalanine; L-Threonine; L-Tryptophan; L-Tyrosine; L-Valine; Glycine; L-Proline; Mn2+; Co2+; Folate; H+; Zn2+; L-Serine.

Boundary reactions, boundary, enters the system: Sulfate; Phosphate; D-Glucose; Adenosine; AMP; Deoxyadenosine; Deoxycytidine; D-Ribose; Heme; HYXN; Inosine; LACT; L-Arabinose; Maltose; Niacin; Pyridoxal; Riboflavin; Sucrose; Thymidine; Thyminose; Uracil; Uridine; PAN; D-Fructose; D-Mannose; beta D-Galactose; Starch; Melibiose.

Boundary reactions, boundary, closed by default: NH3; Nitrite; O2; Allantoin; Amylotriose; BIOT; Cytidine; Cytosine; D-Alanine; Deoxyguanosine; Deoxyinosine; Deoxyuridine; D-Serine; Glycerol; GSH; Guanine; Homocysteine; L-Inositol; Ornithine; PPi; XAN; 5'-Deoxyadenosine; Calomide; Cbl; Citrate; Cys-Gly; Glycolaldehyde; Maltohexaose; Methanol; N-Acetyl-D-glucosamine; PM; Putrescine; Salicin; Sorbitol; Spermidine; Taurine; Thiamin; TRHL; Ursin; Oxidized glutathione; Adenine; Nicotinamide; D-Glutamate; N-Acetyl-D-mannosamine; Siroheme; Menaquinone 7; 2-Demethylmenaquinone 8; Menaquinone 8; Ubiquinone-8; ABEE; Neu5Ac; Nicotinamide ribonucleotide; 1,2-Diacyl-sn-glycerol dioctadecanoyl; Cholesterol; L-Fucose; Arabinan; Amylose; Melitose; H2O2; Sulfite; N2.

Boundary reactions, boundary, leaves the system: Biomass; Butyrate; D-Lactate; Formate; Propionate; CO2; Acetate; Succinate; H2S; Acetaldehyde; Choline; Acetoacetate; Formaldehyde; Fumarate; indol; Isovaleric acid.